AGORA2 Enterococcus faecalis A 2 1: Glycolysis/gluconeogenesis
Organism: Enterococcus faecalis A 2 1
30 reactions and 40 genes.

reaction | equation | compartment | EC | gene rule | PMID
6-phospho-beta-glucosidase | H2O + Salicin 6-phosphate -> 2-(Hydroxymethyl)phenol + D-Glucose 6-phosphate | cytosol | 3.2.1.86 | WUC_RS05045 or WUC_RS11050 or WUC_RS05050 or WUC_RS15290 or WUC_RS09585 or WUC_RS18685 or WUC_RS10435 or WUC_RS05145 | -
alpha-D-Glucose 6-phosphate ketol-isomerase | D-Glucose 6-phosphate <-> beta-D-glucose 6-phosphate | cytosol | 5.3.1.9 | WUC_RS10460 | -
beta-D-Glucose 6-phosphate ketol-isomerase | beta-D-glucose 6-phosphate <-> D-Fructose 6-phosphate | cytosol | 5.3.1.9 | WUC_RS10460 | -
Phosphofructokinase | ATP + D-Fructose 6-phosphate -> ADP + D-Fructose 1,6-bisphosphate + H+ | cytosol | 2.7.1.11 | 1169245.3.987_22.peg | -
Fructose-Bisphosphate Aldolase | D-Fructose 1,6-bisphosphate <-> Dihydroxyacetone phosphate + Glyceraldehyde 3-phosphate | cytosol | 4.1.2.13 | 1169245.3.1107_5.peg | -
Triose-Phosphate Isomerase | Dihydroxyacetone phosphate <-> Glyceraldehyde 3-phosphate | cytosol | 5.3.1.1 | 1169245.3.1848_45.peg or 1169245.3.2142_45.peg | -
Glyceraldehyde-3-Phosphate Dehydrogenase | Glyceraldehyde 3-phosphate + NAD+ + phosphate <-> 3-Phospho-D-glyceroyl phosphate + H+ + NADH | cytosol | 1.2.1.12, 1.2.1.59 | 1169245.3.1395_11.peg | -
Phosphoglycerate Kinase | 3-Phospho-D-glycerate + ATP <-> 3-Phospho-D-glyceroyl phosphate + ADP | cytosol | 2.7.2.3 | 1169245.3.1849_30.peg | -
Fructose-Bisphosphatase | D-Fructose 1,6-bisphosphate + H2O -> D-Fructose 6-phosphate + phosphate | cytosol | 3.1.3.11 | 1169245.3.1369_9.peg | -
Glucose-6-Phosphate Isomerase | D-Glucose 6-phosphate <-> D-Fructose 6-phosphate | cytosol | 5.3.1.9 | 1169245.3.1353_27.peg | -
phosphoglucomutase | beta D-Glucose 1-phosphate <-> beta-D-glucose 6-phosphate | cytosol | 5.4.2.2 | WUC_RS07790 or WUC_RS17630 | -
Phosphoglucomutase | D-Glucose 1-phosphate <-> D-Glucose 6-phosphate | cytosol | 5.4.2.2, 5.4.2.5, 5.4.2.8 | - | -
Salicin 6 phosphate glucohydrolase | H2O + Salicin 6-phosphate -> 2-(Hydroxymethyl)phenol + beta-D-glucose 6-phosphate | cytosol | 3.2.1.86 | WUC_RS15290 or WUC_RS09585 or WUC_RS05050 or WUC_RS11050 or WUC_RS05045 or WUC_RS10435 or WUC_RS05145 or WUC_RS18685 | -
Arbutin 6-phosphate glucohydrolase | Arbutin 6-phosphate + H2O -> D-Glucose 6-phosphate + Hydroquinone | cytosol | 3.2.1.86 | WUC_RS05045 or WUC_RS11050 or WUC_RS05050 or WUC_RS15290 or WUC_RS09585 or WUC_RS18685 or WUC_RS10435 or WUC_RS05145 | -
Arbutin 6-phosphate glucohydrolase | Arbutin 6-phosphate + H2O -> beta-D-glucose 6-phosphate + Hydroquinone | cytosol | 3.2.1.86 | WUC_RS05045 or WUC_RS11050 or WUC_RS09585 or WUC_RS15290 or WUC_RS05050 or WUC_RS05145 or WUC_RS10435 or WUC_RS18685 | -
Acetyl Coenzyme A Synthetase | Acetate + ATP + CoA -> Acetyl-CoA + AMP + Diphosphate | cytosol | 6.2.1.1 | - | -
pyruvate dehydrogenase (dihydrolipoamide) reversible | S-Acetyldihydrolipoamide + CoA <-> Acetyl-CoA + dihydrolipoamide | cytosol | 2.3.1.12 | WUC_RS10140 | -
pyruvate dehydrogenase (dihydrolipoamide dehydrogenase) | dihydrolipoamide + NAD+ -> H+ + lipoamide + NADH | cytosol | 1.8.1.4 | WUC_RS11335 or WUC_RS10145 or WUC_RS05870 | -
alcohol dehydrogenase (ethanol) | Ethanol + NAD+ <-> Acetaldehyde + H+ + NADH | cytosol | 1.1.1.1, 1.1.1.71 | WUC_RS07515 or WUC_RS11215 | -
6-phospho-beta-glucosidase | 6-Phospho-beta-D-glucosyl-(1,4)-D-glucose + H2O -> D-Glucose 6-phosphate + D-glucose | cytosol | 3.2.1.86 | WUC_RS18685 or WUC_RS05145 or WUC_RS10435 or WUC_RS05045 or WUC_RS11050 or WUC_RS05050 or WUC_RS09585 or WUC_RS15290 | -
aldose 1-epimerase (glucose), reversible | beta D-glucose <-> D-glucose | cytosol | 5.1.3.3 | WUC_RS08740 or WUC_RS07785 | -
Hexokinase (D-Glucose:ATP) | ATP + D-glucose -> ADP + D-Glucose 6-phosphate + H+ | cytosol | 2.7.1.1, 2.7.1.2 | WUC_RS16175 | -
Enolase | D-Glycerate 2-phosphate <-> H2O + Phosphoenolpyruvate | cytosol | 4.2.1.11 | 1169245.3.1847_3.peg | -
Pyruvate Kinase | ADP + H+ + Phosphoenolpyruvate -> ATP + Pyruvate | cytosol | 2.7.1.40 | 1169245.3.988_36.peg | -
L-Lactate Dehydrogenase | L-lactate + NAD+ <-> H+ + NADH + Pyruvate | cytosol | 1.1.1.27 | WUC_RS04835 or WUC_RS06340 | -
Pyruvate,phosphate dikinase. | ATP + phosphate + Pyruvate -> AMP + H+ + Phosphoenolpyruvate + Diphosphate | cytosol | 2.7.9.1 | WUC_RS08440 | -
fructose-1-phosphate kinase | ATP + D-Fructose 1-phosphate -> ADP + D-Fructose 1,6-bisphosphate + H+ | cytosol | 2.7.1.56 | (WUC_RS12295 or WUC_RS06600 or WUC_RS05975) and (WUC_RS06720 or WUC_RS06600) | -
ATPD-glucose 6-phosphotransferase | ATP + beta D-glucose -> ADP + beta-D-glucose 6-phosphate + H+ | cytosol | 2.7.1.1 | WUC_RS16175 | -
Phosphofructokinase | ATP + D-Tagatose 6-phosphate -> ADP + H+ + D-Tagatose 1,6-biphosphate | cytosol | 2.7.1.11 | ((WUC_RS06600 or WUC_RS06720) and (WUC_RS05975 or WUC_RS12295 or WUC_RS06600)) or WUC_RS08550 | -
Phosphoglycerate Mutase | D-Glycerate 2-phosphate <-> 3-Phospho-D-glycerate | cytosol | 5.4.2.1, 5.4.2.11, 5.4.2.12 | 1169245.3.198_33.peg or 1169245.3.526_33.peg | -

Genes: WUC_RS05045, WUC_RS11050, WUC_RS05050, WUC_RS15290, WUC_RS09585, WUC_RS18685, WUC_RS10435, WUC_RS05145, WUC_RS07515, WUC_RS11215, 1169245.3.1847_3.peg, 1169245.3.1107_5.peg, 1169245.3.1369_9.peg, WUC_RS12295, WUC_RS06600, WUC_RS05975, WUC_RS06720, WUC_RS10460, WUC_RS08740, WUC_RS07785, 1169245.3.1395_11.peg, WUC_RS16175, WUC_RS04835, WUC_RS06340, WUC_RS10140, WUC_RS11335, WUC_RS10145, WUC_RS05870, 1169245.3.987_22.peg, WUC_RS08550, 1169245.3.1353_27.peg, 1169245.3.1849_30.peg, 1169245.3.198_33.peg, 1169245.3.526_33.peg, WUC_RS07790, WUC_RS17630, WUC_RS08440, 1169245.3.988_36.peg, 1169245.3.1848_45.peg, 1169245.3.2142_45.peg